iCN718 strain model 1100841.3: Glycerolipid metabolism
Organism: Acinetobacter baumannii strain 1100841.3
7 reactions and 10 genes.

- D-Glyceraldehyde + H2O + Nicotinamide adenine dinucleotide <-> (R)-Glycerate + 2 H+ + Nicotinamide adenine dinucleotide - reduced in the cytosol. D-Glyceraldehyde dehydrogenase (EC 1.2.1.3), encoded by ABAYE1028 or ABAYE1460 or ABAYE2333 or ABAYE2837.
- ATP C10H12N5O13P3 + (R)-Glycerate <-> 3-Phospho-D-glycerate + ADP C10H12N5O10P2 + H+ in the cytosol. Glycerate kinase (EC 2.7.1.31), encoded by ABAYE0849.
- ATP C10H12N5O13P3 + Glycerol -> ADP C10H12N5O10P2 + Glycerol 3-phosphate + H+ in the cytosol. Glycerol kinase (EC 2.7.1.30), encoded by ABAYE0816.
- Acetyl-CoA + Glycerol 3-phosphate -> 1-acyl-sn-glycerol 3-phosphate + Coenzyme A in the cytosol. G3PA, encoded by ABAYE0397.
- Triacylglycerol -> 1,2-Diacyl-sn-glycerol (dihexadecanoyl, n-C16:0) + 0.041 Beta hydroxy dodecanoic acid + 0.015 Decanoic acid + 0.048 Dodecanoic acid + 0.017 Heptadecanoic acid + 0.016 Heptadecenoic acid + 0.281 Hexadecanoic acid + 0.192 Hexadecenoic acid + 0.008 Octadecanoic acid + 0.375 Octadecenoic acid + 0.003 Pentadecanoic acid + 0.003 Tetradecanoic acid in the cytosol. TRILIP, encoded by ABAYE0325 or ABAYE2810.
- 1,2-Diacyl-sn-glycerol (dihexadecanoyl, n-C16:0) -> Acylglycerol + 0.041 Beta hydroxy dodecanoic acid + 0.015 Decanoic acid + 0.048 Dodecanoic acid + 0.017 Heptadecanoic acid + 0.016 Heptadecenoic acid + 0.281 Hexadecanoic acid + 0.192 Hexadecenoic acid + 0.008 Octadecanoic acid + 0.375 Octadecenoic acid + 0.003 Pentadecanoic acid + 0.003 Tetradecanoic acid in the cytosol. DILIP, encoded by ABAYE0325 or ABAYE2810.
- Coenzyme A + Triacylglycerol -> 1,2-Diacyl-sn-glycerol (dihexadecanoyl, n-C16:0) + 0.041 Beta hydroxy dodecanoic acid + 0.015 Decanoic acid + 0.048 Dodecanoic acid + 0.017 Heptadecanoic acid + 0.016 Heptadecenoic acid + 0.281 Hexadecanoic acid + 0.192 Hexadecenoic acid + 0.008 Octadecanoic acid + 0.375 Octadecenoic acid + 0.003 Pentadecanoic acid + 0.003 Tetradecanoic acid in the cytosol. BIWLIP, encoded by ABAYE0708.